One subsystem of Path2Models BMID000000142157, a genome-scale metabolic model of Corynebacterium pseudotuberculosis PAT10: 1 reaction and 1 gene.
The model assigns no subsystems; reactions are grouped by the KEGG pathway of their KEGG reaction, so a group may be only a fragment of its pathway. Arrows are two-way because the pipeline did not curate directions.

- indole + D-glyceraldehyde 3-phosphate <=> (1S,2R)-1-C-(indol-3-yl)glycerol 3-phosphate(2-) in the intracellular. (1S,2R)-1-C-(indol-3-yl)glycerol 3-phosphate D-glyceraldehyde-3-phosphate-lyase (EC 4.1.2.8, 4.2.1.20), encoded by CpPAT10_2091.

Subsystem: Benzoxazinoid biosynthesis